One subsystem of 1196167.3 (emmamglass/PATHGENN), a genome-scale metabolic model of Listeria monocytogenes serotype 1/2a str. 10-4754: 12 reactions and 10 genes.
The model file names no subsystems; reactions are grouped by the subsystem or pathway that their identifiers have in BiGG, VMH, KEGG or MetaCyc, so a group may be only a fragment of its pathway.
Identifiers like rsk:RSKD131_0231 are KEGG genes, often of other species, which seem to stand in for this genome's matching genes.

- Pyridoxol + ATP <-> Pyridoxine phosphate + ADP + H+ in the cytosol. 2.7.1.35 (Plastidal) (EC 2.7.1.-), encoded by rsk:RSKD131_0231 or lmo:lmo0662.
- O2 + Pyridoxine phosphate -> Pyridoxal phosphate + H2O2 in the cytosol. 1.4.3.5 (Plastidal), encoded by metz:METMT2_0748.
- Pyridoxal + ATP <-> Pyridoxal phosphate + ADP + H+ in the cytosol. Rxnbwi-11.D (EC 2.7.1.35), encoded by rsk:RSKD131_0231 or lmo:lmo0662.
- PM + ATP <-> Pyridoxamine phosphate + ADP + H+ in the cytosol. 2.7.1.35 (Plastidal), encoded by rsk:RSKD131_0231 or lmo:lmo0662.
- H2O + O2 + Pyridoxamine phosphate -> NH3 + Pyridoxal phosphate + H2O2 in the cytosol. 1.4.3.5 (Plastidal), encoded by metz:METMT2_0748.
- 4-(Phosphonooxy)-threonine + NAD <-> 2-Amino-3-oxo-4-phosphonooxybutyrate + NADH + H+ in the cytosol. NAD-dependent threonine 4-phosphate dehydrogenase (EC 1.1.1.262), encoded by rhj:HZY79_12550.
- H+ + 2-Amino-3-oxo-4-phosphonooxybutyrate -> 3-Amino-2-oxopropyl phosphate + CO2 in the cytosol. rxn05116, encoded by rhj:HZY79_12550.
- 4-(Phosphonooxy)-threonine + 2-Oxoglutarate <-> 2-Oxo-3-hydroxy-4-phosphobutanoate + L-Glutamate in the cytosol. O-Phospho-4-hydroxy-L-threonine:2-oxoglutarate aminotransferase (EC 2.6.1.52), encoded by lmob:BN419_3370.
- NADP + Pyridoxol <-> NADPH + H+ + Pyridoxal in the cytosol. PYRIDOXINE-4-DEHYDROGENASE-RXN (EC 1.1.1.65), encoded by sli:Slin_6541 or gma:AciX8_4547 or bur:Bcep18194_B2855 or halq:Hrr1229_015230.
- H2O + 4-(Phosphonooxy)-threonine -> 4-Hydroxy-L-threonine + Phosphate in the cytosol. O-Phospho-4-hydroxy-L-threonine phospho-lyase (adding water) (EC 4.2.3.1), encoded by lmo:lmo2546.
- O2 + Pyridoxol -> H2O2 + Pyridoxal in the cytosol. Pyridoxine:oxygen oxidoreductase (deaminating) (EC 1.1.3.12, 1.4.3.5), encoded by metz:METMT2_0748.
- PM + H2O + O2 -> NH3 + H2O2 + Pyridoxal in the cytosol. Pyridoxamine:oxygen oxidoreductase (deaminating) (EC 1.4.3.5), encoded by metz:METMT2_0748.

Subsystem: Vitamin B6 metabolism